Reactions with no subsystem in Homo sapiens (part 66 of 108)
Subsystem of ecHuman-integrated (HanhanXioyoge/ECOMAP), a genome-scale metabolic model of Homo sapiens. It holds 26638 reactions and 2328 genes.

15477. 3alpha,7alpha,12alpha-trihydroxy-5beta-cholanoyl-CoA:propanoyl-CoA C-acyltransferase, EC 2.3.1.176, 2.3.1.16
   3alpha,7alpha,12alpha-trihydroxy-5beta-24-oxocholestanoyl-CoA + CoA => choloyl-CoA + propanoyl-CoA  (peroxisome)
   Genes: SCP2

15478. 3alpha,7alpha,12alpha-trihydroxy-5beta-cholanoyl-CoA:propanoyl-CoA C-acyltransferase, EC 2.3.1.176, 2.3.1.16
   3alpha,7alpha,12alpha-trihydroxy-5beta-24-oxocholestanoyl-CoA + CoA => choloyl-CoA + propanoyl-CoA  (peroxisome)
   Genes: MYO5B

15479. 3-Hydroxyacyl Coenzyme A Dehydrogenase (reversible), EC 1.1.1.35
   3alpha,7alpha,12alpha-trihydroxy-5beta-24-oxocholestanoyl-CoA + H+ + NADH => NAD+ + 24(R),25(R)-Varanoyl Coenzyme A  (peroxisome)
   Genes: EHHADH

15480. Enoyl Coenzyme A Hydratase (reversible), EC 4.2.1.17
   24(R),25(R)-Varanoyl Coenzyme A => 3alpha,7alpha,12alpha-trihydroxy-5beta-cholest-24-enoyl-CoA + H2O  (peroxisome)
   Genes: EHHADH

15481. Enoyl Coenzyme A Hydratase, EC 4.2.1.17
   3alpha,7alpha,12alpha-trihydroxy-5beta-cholest-24-enoyl-CoA + H2O => 24(R),25(R)-Varanoyl Coenzyme A  (peroxisome)
   Genes: EHHADH

15482. 3-Hydroxyacyl Coenzyme A Dehydrogenase, EC 1.1.1.35
   NAD+ + 24(R),25(R)-Varanoyl Coenzyme A => 3alpha,7alpha,12alpha-trihydroxy-5beta-24-oxocholestanoyl-CoA + H+ + NADH  (peroxisome)
   Genes: EHHADH

15483. 3-Hydroxyacyl Coenzyme A Dehydrogenase (reversible), EC 1.1.1.35
   3alpha,7alpha,12alpha-trihydroxy-5beta-24-oxocholestanoyl-CoA + H+ + NADH => NAD+ + 24(R),25(R)-Varanoyl Coenzyme A  (peroxisome)
   Genes: HSD17B4

15484. 3-Hydroxyacyl Coenzyme A Dehydrogenase, EC 1.1.1.35
   NAD+ + 24(R),25(R)-Varanoyl Coenzyme A => 3alpha,7alpha,12alpha-trihydroxy-5beta-24-oxocholestanoyl-CoA + H+ + NADH  (peroxisome)
   Genes: HSD17B4

15485. MAR01638_EXP_2, EC 1.3.3.6, 1.17.99.-
   25(S)THCA-CoA + FADH2 + O2 => 3alpha,7alpha,12alpha-trihydroxy-5beta-cholest-24-enoyl-CoA + FAD + 2 H2O  (peroxisome)
   Genes: ACOX1

15486. 3alpha,7alpha,12alpha-trihydroxy-5beta-cholestanoate:CoA ligase (AMP-forming), EC 6.2.1.7
   3alpha,7alpha,12alpha-trihydroxy-5beta-cholestanate + ATP + CoA => 25(R)THCA-CoA + AMP + PPi  (peroxisome)
   Genes: SLC27A2

15487. Pantothenate Kinase, Mitochondrial, EC 2.7.1.33
   ATP + pantothenate => ADP + D-4-phosphopantothenate + H+  (mitochondria)
   Genes: PANK2

15488. Protoporphyrinogen Oxidase, Mitochondrial, EC 1.3.3.4
   3 O2 + 2 protoporphyrinogen => 6 H2O + 2 protoporphyrin  (mitochondria)
   Genes: PPOX

15489. Ferrochelatase, Mitochondrial, EC 4.99.1.1
   Fe2+ + protoporphyrin => 2 H+ + heme  (mitochondria)
   Genes: FECH

15490. Cytochrome c apocytochrome-c-lyase, EC 4.4.1.17
   apocytochrome-C + heme => cytochrome-C  (mitochondria)
   Genes: HCCS

15491. MAR20090, EC 2.5.1.-, 2.5.1.141
   farnesyl-PP + H2O + heme => PPi + Fe(II)-heme o  (mitochondria)
   Genes: COX10

15492. L-Proline, 2-Oxoglutarate:Oxygen Oxidoreductase (4-Hydroxylating), Endoplasmatic Reticulum, EC 1.14.11.2
   AKG + O2 + proline => CO2 + succinate + trans-4-hydroxy-L-proline  (endoplasmic reticulum)
   Genes: P4HA1 and P4HB

15493. L-Proline, 2-Oxoglutarate:Oxygen Oxidoreductase (4-Hydroxylating), Endoplasmatic Reticulum, EC 1.14.11.2
   AKG + O2 + proline => CO2 + succinate + trans-4-hydroxy-L-proline  (endoplasmic reticulum)
   Genes: P4HA2 and P4HB

15494. Propenoyl Coenzyme A Hydrolase, Peroxisomal, EC 4.2.1.17
   acrylyl-CoA + H2O => 3-hydroxypropionyl-CoA  (peroxisome)
   Genes: EHHADH

15495. Phosphatidylserine Decarboxylase, EC 4.1.1.65
   H+ + PS-LD pool => CO2 + PE-LD pool  (mitochondria)
   Genes: PISD

15496. Phosphatidylethanolamine N-Methyltransferase, EC 2.1.1.17
   PE-LD pool + 3 SAM => 3 H+ + PC-LD pool + 3 SAH  (mitochondria)
   Genes: PEMT

15497. Choline Phosphatase, EC 3.1.4.4
   H2O + PC-LD pool => choline + H+ + phosphatidate-LD-PC pool  (mitochondria)
   Genes: PLD1

15498. MAR08441, EC 1.1.99.1
   choline + FAD => betaine_aldehyde + FADH2  (mitochondria)
   Genes: CHDH

15499. p-cumic alcohol:NAD+ oxidoreductase, EC 1.2.1.8
   betaine_aldehyde + H2O + NAD+ => betaine + 2 H+ + NADH  (mitochondria)
   Genes: ALDH7A1

15500. choloyl-CoA hydrolase, EC 3.1.2.27
   choloyl-CoA + H2O => cholate + CoA + H+  (cytosol)
   Genes: ACOT8

15501. MAR01830, EC 1.14.13.17
   cholate + H2O + NADP+ => 3alpha,12alpha-dihydroxy-5beta-cholanate + H+ + NADPH + O2  (cytosol)
   Genes: CYP7A1

15502. 3-dehydrocholic acid formation, EC 1.14.13.97
   cholate + H+ + NADPH + O2 => 2 H2O + NADP+ + 3-Dehydrocholic acid; 3oxo-7alpha,12alpha-Dihydroxy-5beta-cholan-24-oic acid  (cytosol)
   Genes: CYP3A4

15503. UDP-Glucuronosyltransferase (UGT) cytosolic (cholic acid), EC 2.4.1.17
   cholate + UDP-glucuronate => UDP + Cholic acid-24glucuronide, CA-24G  (cytosol)
   Genes: UGT2A1

15504. Cholic acid sulfotransferase, EC 2.8.2.14
   cholate + PAPS => H+ + PAP + Cholic acid 3-sulfate  (cytosol)
   Genes: SULT2A1

15505. 3alpha,7alpha-dihydroxy-5beta-cholestanate:CoA ligase (AMP-forming), EC 6.2.1.28, 6.2.1.7
   3alpha,7alpha-dihydroxy-5beta-cholestanate + ATP + CoA => 25(R)DHCA-CoA + AMP + PPi  (endoplasmic reticulum)
   Genes: SLC27A5

15506. Alpha-Methylacyl Coenzyme A Racemase (Reductase), EC 5.1.99.4
   25(R)DHCA-CoA + 0.5 O2 => 3alpha,7alpha-dihydroxy-5beta-cholest-24-enoyl-CoA + H2O  (endoplasmic reticulum)
   Genes: AMACR

15507. 3alpha,7alpha-dihydroxy-5beta-cholestanate:CoA ligase (AMP-forming), EC 6.2.1.28, 6.2.1.7
   3alpha,7alpha-dihydroxy-5beta-cholestanate + ATP + CoA => 25(R)DHCA-CoA + AMP + PPi  (endoplasmic reticulum)
   Genes: SLC27A2

15508. 3alpha,7alpha-dihydroxy-5beta-cholestanate:CoA ligase (AMP-forming), EC 6.2.1.28, 6.2.1.7
   3alpha,7alpha-dihydroxy-5beta-cholestanate + ATP + CoA => 25(R)DHCA-CoA + AMP + PPi  (peroxisome)
   Genes: SLC27A5

15509. Alpha-Methylacyl Coenzyme A Racemase (Reductase), EC 5.1.99.4
   25(R)DHCA-CoA + 0.5 O2 => 3alpha,7alpha-dihydroxy-5beta-cholest-24-enoyl-CoA + H2O  (peroxisome)
   Genes: AMACR

15510. (24R,25R)-3alpha,7alpha,24-trihydroxy-5beta-cholestanoyl-CoA hydro-lyase [(24E)-3alpha,7alpha-Dihydroxy-5beta-cholest-24-enoyl-CoA-forming], EC 4.2.1.107
   3alpha,7alpha-dihydroxy-5beta-cholest-24-enoyl-CoA + H2O => (24R,25R)3alpha,7alpha,24-trihydroxy-5beta-cholestanoyl-CoA  (peroxisome)
   Genes: EHHADH

15511. Hydroxysteroid (17-Beta) Dehydrogenase 4
   (24R,25R)3alpha,7alpha,24-trihydroxy-5beta-cholestanoyl-CoA + 2 H+ + 2 NADPH + O2 => 3alpha,7alpha-dihydroxy-5beta-cholest-24-enoyl-CoA + 3 H2O + 2 NADP+  (peroxisome)
   Genes: HSD17B4

15512. (24R,25R)-3alpha,7alpha,24-trihydroxy-5beta-cholestanoyl-CoA hydro-lyase [(24E)-3alpha,7alpha-Dihydroxy-5beta-cholest-24-enoyl-CoA-forming], EC 4.2.1.107
   3alpha,7alpha-dihydroxy-5beta-cholest-24-enoyl-CoA + H2O => (24R,25R)3alpha,7alpha,24-trihydroxy-5beta-cholestanoyl-CoA  (peroxisome)
   Genes: HSD17B4

15513. (24R,25R)-3alpha,7alpha,24-trihydroxy-5beta-cholestanoyl-CoA:NAD+ oxidoreductase, EC 4.2.1.107
   (24R,25R)3alpha,7alpha,24-trihydroxy-5beta-cholestanoyl-CoA + NAD+ => 3alpha,7alpha-dihydroxy-24-oxo-5beta-cholestanoyl coa + H+ + NADH  (peroxisome)
   Genes: ACAA1 and EHHADH and HSD17B4

15514. Propanoyl-CoA:acetyl-CoA C-acyltransferase, EC 2.3.1.176, 2.3.1.154
   3alpha,7alpha-dihydroxy-24-oxo-5beta-cholestanoyl coa + CoA => chenodeoxycholoyl-CoA + propanoyl-CoA  (peroxisome)
   Genes: ACAA1

15515. Bile Acid Coenzyme A: Amino Acid N-Acyltransferase, EC 2.3.1.65
   chenodeoxycholoyl-CoA + glycine => CoA + glycochenodeoxycholate  (peroxisome)
   Genes: BAAT

15516. chenodeoxycholoyl-CoA hydrolase, EC 3.1.2.2
   chenodeoxycholoyl-CoA + H2O => chenodiol + CoA + H+  (peroxisome)
   Genes: ACOT7

15517. chenodeoxycholoyl-CoA hydrolase, EC 3.1.2.2
   chenodeoxycholoyl-CoA + H2O => chenodiol + CoA + H+  (peroxisome)
   Genes: ACOT2

15518. chenodeoxycholoyl-CoA hydrolase, EC 3.1.2.2
   chenodeoxycholoyl-CoA + H2O => chenodiol + CoA + H+  (peroxisome)
   Genes: BAAT

15519. chenodeoxycholoyl-CoA hydrolase, EC 3.1.2.2
   chenodeoxycholoyl-CoA + H2O => chenodiol + CoA + H+  (peroxisome)
   Genes: ACOT4

15520. chenodeoxycholoyl-CoA hydrolase, EC 3.1.2.2
   chenodeoxycholoyl-CoA + H2O => chenodiol + CoA + H+  (peroxisome)
   Genes: ACOT1

15521. chenodeoxycholoyl-CoA hydrolase, EC 3.1.2.2
   chenodeoxycholoyl-CoA + H2O => chenodiol + CoA + H+  (peroxisome)
   Genes: ACOT6

15522. 3alpha,7alpha-dihydroxy-5beta-cholanoyl-CoA:taurine N-choloyltransferase, EC 2.3.1.65
   chenodeoxycholoyl-CoA + taurine => CoA + taurochenodeoxycholate  (peroxisome)
   Genes: BAAT

15523. Propanoyl-CoA:acetyl-CoA C-acyltransferase, EC 2.3.1.176, 2.3.1.154
   3alpha,7alpha-dihydroxy-24-oxo-5beta-cholestanoyl coa + CoA => chenodeoxycholoyl-CoA + propanoyl-CoA  (peroxisome)
   Genes: SCP2

15524. Propanoyl-CoA:acetyl-CoA C-acyltransferase, EC 2.3.1.176, 2.3.1.154
   3alpha,7alpha-dihydroxy-24-oxo-5beta-cholestanoyl coa + CoA => chenodeoxycholoyl-CoA + propanoyl-CoA  (peroxisome)
   Genes: MYO5B

15525. Peroxisomal Thiolase 2, EC 2.7.7.4
   7 3alpha,7alpha-dihydroxy-5beta-cholest-24-enoyl-CoA + 3 CO2 + 8 CoA + 2 H2O => 8 propanoyl-CoA + 7 Chenodeoxyglycocholoyl Coenzyme A  (peroxisome)
   Genes: SCP2

15526. Bile Acid Coenzyme A: Amino Acid N-Acyltransferase, EC 2.3.1.65
   glycine + Chenodeoxyglycocholoyl Coenzyme A => CoA + glycochenodeoxycholate  (peroxisome)
   Genes: BAAT

15527. 3alpha,7alpha-dihydroxy-5beta-cholestanoyl-CoA 25-epimerase, EC 5.1.99.4
   25(R)DHCA-CoA => 25(S)DHCA-CoA  (peroxisome)
   Genes: AMACR

15528. 3alpha,7alpha-dihydroxy-5beta-cholestanoyl-CoA 25-epimerase (reversible), EC 5.1.99.4
   25(S)DHCA-CoA => 25(R)DHCA-CoA  (peroxisome)
   Genes: AMACR

15529. Propionyl Coenzyme A C2-Trimethyltridecanoyltransferase, EC 2.3.1.154
   25(R)DHCA-CoA + CoA + O2 => chenodeoxycholoyl-CoA + H2O + propanoyl-CoA  (peroxisome)
   Genes: SCP2

15530. MAR01704, EC 1.17.99.3
   25(S)DHCA-CoA + FAD => 3alpha,7alpha-dihydroxy-5beta-cholest-24-enoyl-CoA + FADH2  (peroxisome)
   Genes: ACOX2

15531. 3alpha,7alpha-dihydroxy-5beta-cholestanate:CoA ligase (AMP-forming), EC 6.2.1.28, 6.2.1.7
   3alpha,7alpha-dihydroxy-5beta-cholestanate + ATP + CoA => 25(R)DHCA-CoA + AMP + PPi  (peroxisome)
   Genes: SLC27A2

15532. Squalene Synthase, EC 2.5.1.21
   2 farnesyl-PP + H+ + NADPH => NADP+ + 2 PPi + squalene  (endoplasmic reticulum)
   Genes: FDFT1

15533. Squalene Epoxidase, Endoplasmic Reticular (NADP), EC 1.14.99.7
   H+ + NADPH + O2 + squalene => H2O + NADP+ + squalene 2,3-oxide  (endoplasmic reticulum)
   Genes: SQLE

15534. Lanosterol Synthase, EC 5.4.99.7
   squalene 2,3-oxide => lanosterol  (endoplasmic reticulum)
   Genes: LSS

15535. Lanosterol, NADPH:Oxygen Oxidoreductase (14-Methyl Cleaving), EC 1.14.13.70
   2 H+ + lanosterol + 3 NADPH + 3 O2 => 4,4-dimethyl-5alpha-cholesta-8,14,24-trien-3beta-ol + formate + 4 H2O + 3 NADP+  (endoplasmic reticulum)
   Genes: CYP51A1

15536. C-14 Sterol Reductase, EC 1.3.1.70
   4,4-dimethyl-5alpha-cholesta-8,14,24-trien-3beta-ol + H+ + NADPH => 14-demethyllanosterol + NADP+  (endoplasmic reticulum)
   Genes: TM7SF2

15537. C-4 Sterol Methyl Oxidase (4, 4-Dimethylzymosterol), EC 4.2.1.17
   14-demethyllanosterol + 3 H+ + 3 NADPH + 3 O2 => 4alpha-carboxy-4beta-methyl-5alpha-cholesta-8,24-dien-3beta-ol + 4 H2O + 3 NADP+  (endoplasmic reticulum)
   Genes: MSMO1

15538. C-3 Sterol Dehydrogenase (4-Methylzymosterol)
   4alpha-carboxy-4beta-methyl-5alpha-cholesta-8,24-dien-3beta-ol + NADP+ => 3-keto-4-methylzymosterol + CO2 + H+ + NADPH  (endoplasmic reticulum)
   Genes: NSDHL

15539. C-4 Methyl Sterol Oxidase
   3-keto-4-methylzymosterol + NADP+ + O2 => CO2 + H+ + NADPH + Zymosterol Intermediate 2  (endoplasmic reticulum)
   Genes: NSDHL

15540. C-3 Sterol Keto Reductase (Zymosterol), EC 4.2.1.17
   H+ + NADPH + Zymosterol Intermediate 2 => NADP+ + zymosterol  (endoplasmic reticulum)
   Genes: HSD17B4

15541. 3-Beta-Hydroxysteroid-Delta (8), Delta (7)-Isomerase, EC 5.3.3.5
   zymosterol => 5alpha-cholesta-7,24-dien-3beta-ol  (endoplasmic reticulum)
   Genes: EBP

15542. Lathosterol Oxidase, EC 1.3.3.2
   5alpha-cholesta-7,24-dien-3beta-ol + H+ + NADPH + O2 => 7-dehydrodesmosterol + 2 H2O + NADP+  (endoplasmic reticulum)
   Genes: SC5D

15543. 7-Dehydrocholesterol Reductase, EC 1.3.1.21
   7-dehydrodesmosterol + H+ + NADPH => desmosterol + NADP+  (endoplasmic reticulum)
   Genes: DHCR7

15544. 24-Dehydrocholesterol Reductase [Precursor], EC 2.3.1.42
   desmosterol + FADH2 => cholesterol + FAD  (endoplasmic reticulum)
   Genes: DHCR24

15545. Desmosterol Reductase
   desmosterol + H+ + NADPH => cholesterol + NADP+  (endoplasmic reticulum)
   Genes: DHCR24

15546. Lanosterol D24-Reductase (reversible), EC 1.3.1.72
   5alpha-cholesta-7,24-dien-3beta-ol + H+ + NADPH => lathosterol + NADP+  (endoplasmic reticulum)
   Genes: DHCR24

15547. Lathosterol Oxidase, EC 1.3.3.2
   H+ + lathosterol + NADPH + O2 => 2 H2O + NADP+ + provitamin D3  (endoplasmic reticulum)
   Genes: SC5D

15548. 7-Dehydrocholesterol Reductase, EC 1.3.1.21
   H+ + NADPH + provitamin D3 => cholesterol + NADP+  (endoplasmic reticulum)
   Genes: DHCR7

15549. Lathosterol Oxidase, EC 1.3.3.2
   H+ + lathosterol + NADPH + O2 => 2 H2O + NADP+ + provitamin D3  (endoplasmic reticulum)
   Genes: CYP7A1

15550. Lanosterol D24-Reductase, EC 1.3.1.72
   lathosterol + NADP+ => 5alpha-cholesta-7,24-dien-3beta-ol + H+ + NADPH  (endoplasmic reticulum)
   Genes: DHCR24

15551. 5Alpha-Cholest-7-En-3Beta-Ol Delta7-Delta8-Isomerase, EC 5.3.3.5
   lathosterol => cholestenol  (endoplasmic reticulum)
   Genes: EBP

15552. Delta24-Sterol Reductase (reversible), EC 1.3.1.72
   cholestenol + NADP+ => H+ + NADPH + zymosterol  (endoplasmic reticulum)
   Genes: DHCR24

15553. Delta24-Sterol Reductase, EC 1.3.1.72
   H+ + NADPH + zymosterol => cholestenol + NADP+  (endoplasmic reticulum)
   Genes: DHCR24

15554. 5Alpha-Cholest-7-En-3Beta-Ol Delta7-Delta8-Isomerase (reversible), EC 5.3.3.5
   cholestenol => lathosterol  (endoplasmic reticulum)
   Genes: EBP

15555. C-4 Methyl Sterol Oxidase
   3-keto-4-methylzymosterol + NAD+ + O2 => CO2 + H+ + NADH + Zymosterol Intermediate 2  (endoplasmic reticulum)
   Genes: MSMO1

15556. C-4 Methyl Sterol Oxidase
   3-keto-4-methylzymosterol + NAD+ + O2 => CO2 + H+ + NADH + Zymosterol Intermediate 2  (endoplasmic reticulum)
   Genes: NSDHL

15557. Hydroxysteroid (17-Beta) Dehydrogenase 7, EC 1.1.1.270
   3-keto-4-methylzymosterol + 3 H+ + NADP+ => 4alpha-methylzymosterol + NADPH  (endoplasmic reticulum)
   Genes: HSD17B7

15558. Hydroxysteroid (17-Beta) Dehydrogenase 7 (reversible), EC 1.1.1.270
   4alpha-methylzymosterol + NADPH => 3-keto-4-methylzymosterol + 3 H+ + NADP+  (endoplasmic reticulum)
   Genes: HSD17B7

15559. Biosynthesis of Steroids Enzyme Catalyzed
   4alpha-methylzymosterol + 2 H2O => CO2 + 6 H+ + zymosterol  (endoplasmic reticulum)

15560. C-3 Sterol Dehydrogenase (4-Methylzymosterol)
   4alpha-carboxy-4beta-methyl-5alpha-cholesta-8,24-dien-3beta-ol + NAD+ => 3-keto-4-methylzymosterol + CO2 + H+ + NADH  (endoplasmic reticulum)
   Genes: NSDHL

15561. Methylsterol Monooxygenase, EC 1.14.13.72
   14-demethyllanosterol + H+ + NADPH + 2 O2 => 4alpha-carboxy-4beta-methyl-5alpha-cholesta-8,24-dien-3beta-ol + 2 H2O + NADP+  (endoplasmic reticulum)

15562. chenodeoxycholate:CoA ligase (AMP-forming), EC 6.2.1.7
   ATP + chenodiol + CoA => AMP + chenodeoxycholoyl-CoA + PPi  (endoplasmic reticulum)
   Genes: SLC27A5

15563. chenodeoxycholate:CoA ligase (AMP-forming), EC 6.2.1.7
   ATP + chenodiol + CoA => AMP + chenodeoxycholoyl-CoA + PPi  (endoplasmic reticulum)
   Genes: SLC27A2

15564. MAR01746, EC 1.14.13.15
   5beta-cholestan-3alpha,7alpha,12alpha,24(S)-tetrol + H+ + NADPH + O2 => 5beta-cholestan-3alpha,7alpha,12alpha,24(S),27-pentol + H2O + NADP+  (mitochondria)
   Genes: CYP27A1

15565. MAR01748, EC 1.14.13.15
   5beta-cholestan-3alpha,7alpha,12alpha,24(S),27-pentol + H+ + NADPH + O2 => 3alpha,7alpha,12alpha,24(S)-tetrahydroxy-5beta-cholestan-27-al + 2 H2O + NADP+  (mitochondria)
   Genes: CYP27A1

15566. MAR01750, EC 1.14.13.15
   3alpha,7alpha,12alpha,24(S)-tetrahydroxy-5beta-cholestan-27-al + NADPH + O2 => H2O + NADP+ + tetraHCA  (mitochondria)
   Genes: CYP27A1

15567. MAR01747, EC 1.14.13.15
   5beta-cholestan-3alpha,7alpha,24(S)-triol + H+ + NADPH + O2 => 5beta-cholestan-3alpha,7alpha,24(S),27-tetrol + H2O + NADP+  (mitochondria)
   Genes: CYP27A1

15568. MAR01749, EC 1.14.13.15
   5beta-cholestan-3alpha,7alpha,24(S),27-tetrol + H+ + NADPH + O2 => 3alpha,7alpha,24(S)-trihydroxy-5beta-cholestan-27-al + 2 H2O + NADP+  (mitochondria)
   Genes: CYP27A1

15569. MAR01751, EC 1.14.13.15
   3alpha,7alpha,24(S)-trihydroxy-5beta-cholestan-27-al + NADPH + O2 => 3,7,24THCA + H2O + NADP+  (mitochondria)
   Genes: CYP27A1

15570. MAR01754_EXP_1, EC 6.2.1.7
   ATP + CoA + tetraHCA => 25(R)TetraHCA-CoA + AMP + PPi  (cytosol)
   Genes: SLC27A5

15571. MAR01754_EXP_2, EC 6.2.1.7
   ATP + CoA + tetraHCA => 25(R)TetraHCA-CoA + AMP + PPi  (cytosol)
   Genes: SLC27A2

15572. MAR01756_EXP_1, EC 6.2.1.7
   3,7,24THCA + ATP + CoA => 3,7,24THCA-CoA + AMP + PPi  (cytosol)
   Genes: SLC27A5

15573. MAR01756_EXP_2, EC 6.2.1.7
   3,7,24THCA + ATP + CoA => 3,7,24THCA-CoA + AMP + PPi  (cytosol)
   Genes: SLC27A2

15574. MAR01760, EC 5.1.99.4
   25(R)TetraHCA-CoA => (24R,25R)3alpha,7alpha,12alpha,24-tetrahydroxy-5beta-cholestanoyl-CoA  (peroxisome)
   Genes: AMACR

15575. MAR01761, EC 5.1.99.4
   3,7,24THCA-CoA => (24R,25R)3alpha,7alpha,24-trihydroxy-5beta-cholestanoyl-CoA  (peroxisome)
   Genes: AMACR

15576. cholest-5-ene-3beta,26-diol,[NADPH---hemoprotein reductase]:oxygen oxidoreductase (7alpha-hydroxylating), EC 1.14.13.100
   27-hydroxycholesterol + H+ + NADPH + O2 => cholest-5-ene-3beta,7alpha,27-triol + H2O + NADP+  (cytosol)
   Genes: CYP7B1

15577. Thioredoxin (Ubiquinone 10) Reductase (NADPH), EC 1.8.1.9
   H+ + NADPH + ubiquinone => NADP+ + ubiquinol  (cytosol)
   Genes: TXNRD1

15578. Thioredoxin (Ubiquinone 10) Reductase (NADH), EC 1.8.1.9
   H+ + NADH + ubiquinone => NAD+ + ubiquinol  (cytosol)
   Genes: TXNRD1

15579. MAR01810, EC 1.14.13.67
   5beta-cholestan-3alpha,7alpha,12alpha-triol + H+ + NADPH + O2 => 5beta-cholestane-3alpha,7alpha,12alpha,25-tetrol + H2O + NADP+  (endoplasmic reticulum)
   Genes: CYP3A4

15580. MAR01811, EC 1.14.13.15
   5beta-cholestane-3alpha,7alpha,12alpha,25-tetrol + H+ + NADPH + O2 => 5beta-cholestane-3alpha,7alpha,12alpha,24s,25-pentol + H2O + NADP+  (endoplasmic reticulum)
   Genes: CYP27A1

15581. (reversible), EC 1.1.1.-
   5beta-cholestane-3alpha,7alpha,12alpha,24s,25-pentol + NADP+ => 3alpha,7alpha,12alpha,25-tetrahydroxy-5beta-cholestane-24-one + H+ + NADPH  (endoplasmic reticulum)
   Genes: HSD17B14

15582. MAR01813_EXP_1, EC 1.1.1.-
   3alpha,7alpha,12alpha,25-tetrahydroxy-5beta-cholestane-24-one + H+ + NADPH => 5beta-cholestane-3alpha,7alpha,12alpha,24s,25-pentol + NADP+  (endoplasmic reticulum)
   Genes: HSD17B14

15583. (reversible), EC 1.1.1.-
   5beta-cholestane-3alpha,7alpha,12alpha,24s,25-pentol + NADP+ => 3alpha,7alpha,12alpha,25-tetrahydroxy-5beta-cholestane-24-one + H+ + NADPH  (endoplasmic reticulum)
   Genes: RDH13

15584. MAR01813_EXP_10, EC 1.1.1.-
   3alpha,7alpha,12alpha,25-tetrahydroxy-5beta-cholestane-24-one + H+ + NADPH => 5beta-cholestane-3alpha,7alpha,12alpha,24s,25-pentol + NADP+  (endoplasmic reticulum)
   Genes: RDH13

15585. (reversible), EC 1.1.1.-
   5beta-cholestane-3alpha,7alpha,12alpha,24s,25-pentol + NADP+ => 3alpha,7alpha,12alpha,25-tetrahydroxy-5beta-cholestane-24-one + H+ + NADPH  (endoplasmic reticulum)
   Genes: BDH2

15586. MAR01813_EXP_11, EC 1.1.1.-
   3alpha,7alpha,12alpha,25-tetrahydroxy-5beta-cholestane-24-one + H+ + NADPH => 5beta-cholestane-3alpha,7alpha,12alpha,24s,25-pentol + NADP+  (endoplasmic reticulum)
   Genes: BDH2

15587. (reversible), EC 1.1.1.-
   5beta-cholestane-3alpha,7alpha,12alpha,24s,25-pentol + NADP+ => 3alpha,7alpha,12alpha,25-tetrahydroxy-5beta-cholestane-24-one + H+ + NADPH  (endoplasmic reticulum)
   Genes: HSD11B1L

15588. MAR01813_EXP_12, EC 1.1.1.-
   3alpha,7alpha,12alpha,25-tetrahydroxy-5beta-cholestane-24-one + H+ + NADPH => 5beta-cholestane-3alpha,7alpha,12alpha,24s,25-pentol + NADP+  (endoplasmic reticulum)
   Genes: HSD11B1L

15589. (reversible), EC 1.1.1.-
   5beta-cholestane-3alpha,7alpha,12alpha,24s,25-pentol + NADP+ => 3alpha,7alpha,12alpha,25-tetrahydroxy-5beta-cholestane-24-one + H+ + NADPH  (endoplasmic reticulum)
   Genes: SDR9C7

15590. MAR01813_EXP_13, EC 1.1.1.-
   3alpha,7alpha,12alpha,25-tetrahydroxy-5beta-cholestane-24-one + H+ + NADPH => 5beta-cholestane-3alpha,7alpha,12alpha,24s,25-pentol + NADP+  (endoplasmic reticulum)
   Genes: SDR9C7

15591. (reversible), EC 1.1.1.-
   5beta-cholestane-3alpha,7alpha,12alpha,24s,25-pentol + NADP+ => 3alpha,7alpha,12alpha,25-tetrahydroxy-5beta-cholestane-24-one + H+ + NADPH  (endoplasmic reticulum)
   Genes: SDR16C5

15592. MAR01813_EXP_14, EC 1.1.1.-
   3alpha,7alpha,12alpha,25-tetrahydroxy-5beta-cholestane-24-one + H+ + NADPH => 5beta-cholestane-3alpha,7alpha,12alpha,24s,25-pentol + NADP+  (endoplasmic reticulum)
   Genes: SDR16C5

15593. (reversible), EC 1.1.1.-
   5beta-cholestane-3alpha,7alpha,12alpha,24s,25-pentol + NADP+ => 3alpha,7alpha,12alpha,25-tetrahydroxy-5beta-cholestane-24-one + H+ + NADPH  (endoplasmic reticulum)
   Genes: HSD11B2

15594. MAR01813_EXP_15, EC 1.1.1.-
   3alpha,7alpha,12alpha,25-tetrahydroxy-5beta-cholestane-24-one + H+ + NADPH => 5beta-cholestane-3alpha,7alpha,12alpha,24s,25-pentol + NADP+  (endoplasmic reticulum)
   Genes: HSD11B2

15595. (reversible), EC 1.1.1.-
   5beta-cholestane-3alpha,7alpha,12alpha,24s,25-pentol + NADP+ => 3alpha,7alpha,12alpha,25-tetrahydroxy-5beta-cholestane-24-one + H+ + NADPH  (endoplasmic reticulum)
   Genes: SDR42E2

15596. MAR01813_EXP_16, EC 1.1.1.-
   3alpha,7alpha,12alpha,25-tetrahydroxy-5beta-cholestane-24-one + H+ + NADPH => 5beta-cholestane-3alpha,7alpha,12alpha,24s,25-pentol + NADP+  (endoplasmic reticulum)
   Genes: SDR42E2

15597. (reversible), EC 1.1.1.-
   5beta-cholestane-3alpha,7alpha,12alpha,24s,25-pentol + NADP+ => 3alpha,7alpha,12alpha,25-tetrahydroxy-5beta-cholestane-24-one + H+ + NADPH  (endoplasmic reticulum)
   Genes: SDR42E1

15598. MAR01813_EXP_17, EC 1.1.1.-
   3alpha,7alpha,12alpha,25-tetrahydroxy-5beta-cholestane-24-one + H+ + NADPH => 5beta-cholestane-3alpha,7alpha,12alpha,24s,25-pentol + NADP+  (endoplasmic reticulum)
   Genes: SDR42E1

15599. (reversible), EC 1.1.1.-
   5beta-cholestane-3alpha,7alpha,12alpha,24s,25-pentol + NADP+ => 3alpha,7alpha,12alpha,25-tetrahydroxy-5beta-cholestane-24-one + H+ + NADPH  (endoplasmic reticulum)
   Genes: WWOX

15600. MAR01813_EXP_18, EC 1.1.1.-
   3alpha,7alpha,12alpha,25-tetrahydroxy-5beta-cholestane-24-one + H+ + NADPH => 5beta-cholestane-3alpha,7alpha,12alpha,24s,25-pentol + NADP+  (endoplasmic reticulum)
   Genes: WWOX

15601. (reversible), EC 1.1.1.-
   5beta-cholestane-3alpha,7alpha,12alpha,24s,25-pentol + NADP+ => 3alpha,7alpha,12alpha,25-tetrahydroxy-5beta-cholestane-24-one + H+ + NADPH  (endoplasmic reticulum)
   Genes: AKR1C1

15602. MAR01813_EXP_19, EC 1.1.1.-
   3alpha,7alpha,12alpha,25-tetrahydroxy-5beta-cholestane-24-one + H+ + NADPH => 5beta-cholestane-3alpha,7alpha,12alpha,24s,25-pentol + NADP+  (endoplasmic reticulum)
   Genes: AKR1C1

15603. (reversible), EC 1.1.1.-
   5beta-cholestane-3alpha,7alpha,12alpha,24s,25-pentol + NADP+ => 3alpha,7alpha,12alpha,25-tetrahydroxy-5beta-cholestane-24-one + H+ + NADPH  (endoplasmic reticulum)
   Genes: HSD3B7

15604. MAR01813_EXP_2, EC 1.1.1.-
   3alpha,7alpha,12alpha,25-tetrahydroxy-5beta-cholestane-24-one + H+ + NADPH => 5beta-cholestane-3alpha,7alpha,12alpha,24s,25-pentol + NADP+  (endoplasmic reticulum)
   Genes: HSD3B7

15605. (reversible), EC 1.1.1.-
   5beta-cholestane-3alpha,7alpha,12alpha,24s,25-pentol + NADP+ => 3alpha,7alpha,12alpha,25-tetrahydroxy-5beta-cholestane-24-one + H+ + NADPH  (endoplasmic reticulum)
   Genes: ADH5

15606. MAR01813_EXP_20, EC 1.1.1.-
   3alpha,7alpha,12alpha,25-tetrahydroxy-5beta-cholestane-24-one + H+ + NADPH => 5beta-cholestane-3alpha,7alpha,12alpha,24s,25-pentol + NADP+  (endoplasmic reticulum)
   Genes: ADH5

15607. (reversible), EC 1.1.1.-
   5beta-cholestane-3alpha,7alpha,12alpha,24s,25-pentol + NADP+ => 3alpha,7alpha,12alpha,25-tetrahydroxy-5beta-cholestane-24-one + H+ + NADPH  (endoplasmic reticulum)
   Genes: AKR1B10

15608. MAR01813_EXP_21, EC 1.1.1.-
   3alpha,7alpha,12alpha,25-tetrahydroxy-5beta-cholestane-24-one + H+ + NADPH => 5beta-cholestane-3alpha,7alpha,12alpha,24s,25-pentol + NADP+  (endoplasmic reticulum)
   Genes: AKR1B10

15609. (reversible), EC 1.1.1.-
   5beta-cholestane-3alpha,7alpha,12alpha,24s,25-pentol + NADP+ => 3alpha,7alpha,12alpha,25-tetrahydroxy-5beta-cholestane-24-one + H+ + NADPH  (endoplasmic reticulum)
   Genes: HSD17B11

15610. MAR01813_EXP_22, EC 1.1.1.-
   3alpha,7alpha,12alpha,25-tetrahydroxy-5beta-cholestane-24-one + H+ + NADPH => 5beta-cholestane-3alpha,7alpha,12alpha,24s,25-pentol + NADP+  (endoplasmic reticulum)
   Genes: HSD17B11

15611. (reversible), EC 1.1.1.-
   5beta-cholestane-3alpha,7alpha,12alpha,24s,25-pentol + NADP+ => 3alpha,7alpha,12alpha,25-tetrahydroxy-5beta-cholestane-24-one + H+ + NADPH  (endoplasmic reticulum)
   Genes: AKR1C4

15612. MAR01813_EXP_23, EC 1.1.1.-
   3alpha,7alpha,12alpha,25-tetrahydroxy-5beta-cholestane-24-one + H+ + NADPH => 5beta-cholestane-3alpha,7alpha,12alpha,24s,25-pentol + NADP+  (endoplasmic reticulum)
   Genes: AKR1C4

15613. (reversible), EC 1.1.1.-
   5beta-cholestane-3alpha,7alpha,12alpha,24s,25-pentol + NADP+ => 3alpha,7alpha,12alpha,25-tetrahydroxy-5beta-cholestane-24-one + H+ + NADPH  (endoplasmic reticulum)
   Genes: HSD17B8

15614. MAR01813_EXP_24, EC 1.1.1.-
   3alpha,7alpha,12alpha,25-tetrahydroxy-5beta-cholestane-24-one + H+ + NADPH => 5beta-cholestane-3alpha,7alpha,12alpha,24s,25-pentol + NADP+  (endoplasmic reticulum)
   Genes: HSD17B8

15615. (reversible), EC 1.1.1.-
   5beta-cholestane-3alpha,7alpha,12alpha,24s,25-pentol + NADP+ => 3alpha,7alpha,12alpha,25-tetrahydroxy-5beta-cholestane-24-one + H+ + NADPH  (endoplasmic reticulum)
   Genes: AKR1B15

15616. MAR01813_EXP_25, EC 1.1.1.-
   3alpha,7alpha,12alpha,25-tetrahydroxy-5beta-cholestane-24-one + H+ + NADPH => 5beta-cholestane-3alpha,7alpha,12alpha,24s,25-pentol + NADP+  (endoplasmic reticulum)
   Genes: AKR1B15

15617. (reversible), EC 1.1.1.-
   5beta-cholestane-3alpha,7alpha,12alpha,24s,25-pentol + NADP+ => 3alpha,7alpha,12alpha,25-tetrahydroxy-5beta-cholestane-24-one + H+ + NADPH  (endoplasmic reticulum)
   Genes: RDH14

15618. MAR01813_EXP_26, EC 1.1.1.-
   3alpha,7alpha,12alpha,25-tetrahydroxy-5beta-cholestane-24-one + H+ + NADPH => 5beta-cholestane-3alpha,7alpha,12alpha,24s,25-pentol + NADP+  (endoplasmic reticulum)
   Genes: RDH14

15619. (reversible), EC 1.1.1.-
   5beta-cholestane-3alpha,7alpha,12alpha,24s,25-pentol + NADP+ => 3alpha,7alpha,12alpha,25-tetrahydroxy-5beta-cholestane-24-one + H+ + NADPH  (endoplasmic reticulum)
   Genes: DHRS2

15620. MAR01813_EXP_3, EC 1.1.1.-
   3alpha,7alpha,12alpha,25-tetrahydroxy-5beta-cholestane-24-one + H+ + NADPH => 5beta-cholestane-3alpha,7alpha,12alpha,24s,25-pentol + NADP+  (endoplasmic reticulum)
   Genes: DHRS2

15621. (reversible), EC 1.1.1.-
   5beta-cholestane-3alpha,7alpha,12alpha,24s,25-pentol + NADP+ => 3alpha,7alpha,12alpha,25-tetrahydroxy-5beta-cholestane-24-one + H+ + NADPH  (endoplasmic reticulum)
   Genes: HTATIP2

15622. MAR01813_EXP_4, EC 1.1.1.-
   3alpha,7alpha,12alpha,25-tetrahydroxy-5beta-cholestane-24-one + H+ + NADPH => 5beta-cholestane-3alpha,7alpha,12alpha,24s,25-pentol + NADP+  (endoplasmic reticulum)
   Genes: HTATIP2

15623. (reversible), EC 1.1.1.-
   5beta-cholestane-3alpha,7alpha,12alpha,24s,25-pentol + NADP+ => 3alpha,7alpha,12alpha,25-tetrahydroxy-5beta-cholestane-24-one + H+ + NADPH  (endoplasmic reticulum)
   Genes: RDH10

15624. MAR01813_EXP_5, EC 1.1.1.-
   3alpha,7alpha,12alpha,25-tetrahydroxy-5beta-cholestane-24-one + H+ + NADPH => 5beta-cholestane-3alpha,7alpha,12alpha,24s,25-pentol + NADP+  (endoplasmic reticulum)
   Genes: RDH10

15625. (reversible), EC 1.1.1.-
   5beta-cholestane-3alpha,7alpha,12alpha,24s,25-pentol + NADP+ => 3alpha,7alpha,12alpha,25-tetrahydroxy-5beta-cholestane-24-one + H+ + NADPH  (endoplasmic reticulum)
   Genes: MDH1B

15626. MAR01813_EXP_6, EC 1.1.1.-
   3alpha,7alpha,12alpha,25-tetrahydroxy-5beta-cholestane-24-one + H+ + NADPH => 5beta-cholestane-3alpha,7alpha,12alpha,24s,25-pentol + NADP+  (endoplasmic reticulum)
   Genes: MDH1B

15627. (reversible), EC 1.1.1.-
   5beta-cholestane-3alpha,7alpha,12alpha,24s,25-pentol + NADP+ => 3alpha,7alpha,12alpha,25-tetrahydroxy-5beta-cholestane-24-one + H+ + NADPH  (endoplasmic reticulum)
   Genes: RDH12

15628. MAR01813_EXP_7, EC 1.1.1.-
   3alpha,7alpha,12alpha,25-tetrahydroxy-5beta-cholestane-24-one + H+ + NADPH => 5beta-cholestane-3alpha,7alpha,12alpha,24s,25-pentol + NADP+  (endoplasmic reticulum)
   Genes: RDH12

15629. (reversible), EC 1.1.1.-
   5beta-cholestane-3alpha,7alpha,12alpha,24s,25-pentol + NADP+ => 3alpha,7alpha,12alpha,25-tetrahydroxy-5beta-cholestane-24-one + H+ + NADPH  (endoplasmic reticulum)
   Genes: CBR4

15630. MAR01813_EXP_8, EC 1.1.1.-
   3alpha,7alpha,12alpha,25-tetrahydroxy-5beta-cholestane-24-one + H+ + NADPH => 5beta-cholestane-3alpha,7alpha,12alpha,24s,25-pentol + NADP+  (endoplasmic reticulum)
   Genes: CBR4

15631. (reversible), EC 1.1.1.-
   5beta-cholestane-3alpha,7alpha,12alpha,24s,25-pentol + NADP+ => 3alpha,7alpha,12alpha,25-tetrahydroxy-5beta-cholestane-24-one + H+ + NADPH  (endoplasmic reticulum)
   Genes: CTBP1

15632. MAR01813_EXP_9, EC 1.1.1.-
   3alpha,7alpha,12alpha,25-tetrahydroxy-5beta-cholestane-24-one + H+ + NADPH => 5beta-cholestane-3alpha,7alpha,12alpha,24s,25-pentol + NADP+  (endoplasmic reticulum)
   Genes: CTBP1

15633. MAR01815, EC 1.14.13.67
   5beta-cholestane-3alpha,7alpha,12alpha,25-tetrol + H+ + NADPH + O2 => 5beta-cholestane-3alpha,7alpha,12alpha,23,25-pentol + H2O + NADP+  (endoplasmic reticulum)
   Genes: CYP3A4

15634. MAR01817, EC 1.14.13.67
   5beta-cholestane-3alpha,7alpha,12alpha,25-tetrol + H+ + NADPH + O2 => 5beta-cholestane-3alpha,7alpha,12alpha,24r,25-pentol + H2O + NADP+  (endoplasmic reticulum)
   Genes: CYP3A4

15635. MAR01819, EC 1.14.13.67
   5beta-cholestane-3alpha,7alpha,12alpha,25-tetrol + H+ + NADPH + O2 => 5beta-cholestane-3alpha,7alpha,12alpha,25,27-pentol + H2O + NADP+  (endoplasmic reticulum)
   Genes: CYP3A4

15636. Alpha, Alpha-Trehalase, EC 3.2.1.28
   H2O + trehalose => 2 glucose  (cytosol)
   Genes: TREH

15637. Alpha, Alpha-Trehalase, EC 3.2.1.28
   H2O + trehalose => 2 glucose  (cytosol)
   Genes: PGGHG

15638. MAR01831, EC 1.14.13.17
   cholate + H2O + NADP+ => 3alpha,12alpha-dihydroxy-5beta-cholanate + H+ + NADPH + O2  (endoplasmic reticulum)
   Genes: CYP7A1

15639. MAR01833_EXP_1, EC 6.2.1.7
   3alpha,12alpha-dihydroxy-5beta-cholanate + ATP + CoA => AMP + deoxycholoyl-CoA + PPi  (endoplasmic reticulum)
   Genes: SLC27A5

15640. MAR01833_EXP_2, EC 6.2.1.7
   3alpha,12alpha-dihydroxy-5beta-cholanate + ATP + CoA => AMP + deoxycholoyl-CoA + PPi  (endoplasmic reticulum)
   Genes: SLC27A2

15641. UDP-Glucuronosyltransferase (UGT) ER (deoxycholic acid), EC 2.4.1.17
   3alpha,12alpha-dihydroxy-5beta-cholanate + UDP-glucuronate => UDP + Deoxycholic acid-24glucuronide, CDA-24G  (endoplasmic reticulum)
   Genes: UGT2B7

15642. UDP-Glucuronosyltransferase (UGT) ER (deoxycholic acid), EC 2.4.1.17
   3alpha,12alpha-dihydroxy-5beta-cholanate + UDP-glucuronate => UDP + Deoxycholic acid-24glucuronide, CDA-24G  (endoplasmic reticulum)
   Genes: UGT2A1

15643. UDP-Glucuronosyltransferase (UGT) ER (deoxycholic acid), EC 2.4.1.17
   3alpha,12alpha-dihydroxy-5beta-cholanate + UDP-glucuronate => UDP + Deoxycholic acid-3glucuronide, CDA-3G  (endoplasmic reticulum)
   Genes: UGT2B7

15644. UDP-Glucuronosyltransferase (UGT) ER (deoxycholic acid), EC 2.4.1.17
   3alpha,12alpha-dihydroxy-5beta-cholanate + UDP-glucuronate => UDP + Deoxycholic acid-3glucuronide, CDA-3G  (endoplasmic reticulum)
   Genes: UGT2A1

15645. lithocholate,[reduced NADPH---hemoprotein reductase]:oxygen oxidoreductase (6alpha-hydroxylating), EC 1.14.13.97
   2 H+ + lithocholate + NADPH + O2 => H2O + hyodeoxycholate + NADP+  (cytosol)
   Genes: CYP3A4

15646. MAR10121, EC 6.2.1.7
   ATP + CoA + hyodeoxycholate => AMP + H+ + PPi + hyodeoxycholoyl-CoA  (cytosol)

15647. MAR10122
   H2O + hyodeoxycholoyl-CoA => CoA + hyodeoxycholate  (cytosol)

15648. UDP-Glucuronosyltransferase (UGT) cytosolic (hyodeoxycholic acid), EC 2.4.1.17
   hyodeoxycholate + UDP-glucuronate => H+ + UDP + Hyodeoxycholic acid-24glucuronide, HDCA-24G  (cytosol)
   Genes: UGT2A3

15649. UDP-Glucuronosyltransferase (UGT) cytosolic (hyodeoxycholic acid), EC 2.4.1.17
   hyodeoxycholate + UDP-glucuronate => H+ + UDP + Hyodeoxycholic acid-24glucuronide, HDCA-24G  (cytosol)
   Genes: UGT2A1

15650. UDP-Glucuronosyltransferase (UGT) cytosolic (hyodeoxycholic acid), EC 2.4.1.17
   hyodeoxycholate + UDP-glucuronate => H+ + UDP + Hyodeoxycholic acid-24glucuronide, HDCA-24G  (cytosol)
   Genes: UGT1A3

15651. UDP-Glucuronosyltransferase (UGT) cytosolic (hyodeoxycholic acid), EC 2.4.1.17
   hyodeoxycholate + UDP-glucuronate => H+ + UDP + Hyodeoxycholic acid-6glucuronide, HDCA-6G  (cytosol)
   Genes: UGT2A3

15652. UDP-Glucuronosyltransferase (UGT) cytosolic (hyodeoxycholic acid), EC 2.4.1.17
   hyodeoxycholate + UDP-glucuronate => H+ + UDP + Hyodeoxycholic acid-6glucuronide, HDCA-6G  (cytosol)
   Genes: UGT2B4

15653. UDP-Glucuronosyltransferase (UGT) cytosolic (hyodeoxycholic acid), EC 2.4.1.17
   hyodeoxycholate + UDP-glucuronate => H+ + UDP + Hyodeoxycholic acid-6glucuronide, HDCA-6G  (cytosol)
   Genes: UGT2B7

15654. UDP-Glucuronosyltransferase (UGT) cytosolic (hyodeoxycholic acid), EC 2.4.1.17
   hyodeoxycholate + UDP-glucuronate => H+ + UDP + Hyodeoxycholic acid-6glucuronide, HDCA-6G  (cytosol)
   Genes: UGT2A1

15655. MAR01839, EC 1.14.13.95
   H+ + lithocholate + NADPH + O2 => 3alpha,12alpha-dihydroxy-5beta-cholanate + H2O + NADP+  (cytosol)
   Genes: CYP8B1

15656. MAR01840, EC 1.14.13.95
   H+ + lithocholate + NADPH + O2 => 3alpha,12alpha-dihydroxy-5beta-cholanate + H2O + NADP+  (endoplasmic reticulum)
   Genes: CYP8B1

15657. Cholate:CoA ligase (AMP-forming), EC 6.2.1.7
   ATP + cholate + CoA => AMP + choloyl-CoA + PPi  (endoplasmic reticulum)
   Genes: SLC27A5

15658. Cholate:CoA ligase (AMP-forming), EC 6.2.1.7
   ATP + cholate + CoA => AMP + choloyl-CoA + PPi  (endoplasmic reticulum)
   Genes: SLC27A2

15659. MAR01926
   cholesterol-STAR => cholesterol + STAR  (mitochondria)

15660. Cholesterol Monooxygenase
   cholesterol + H+ + NADPH + O2 => 20-hydroxycholesterol + H2O + NADP+  (mitochondria)

15661. Cholesterol Monooxygenase (reversible)
   20-hydroxycholesterol + H2O + NADP+ => cholesterol + H+ + NADPH + O2  (mitochondria)

15662. cholesterol,NADPH:oxygen oxidoreductase (5alpha,6alpha-epoxidizing), EC 1.14.13.15
   cholesterol + H+ + NADPH + O2 => 27-hydroxycholesterol + H2O + NADP+  (mitochondria)
   Genes: CYP27A1

15663. cholesterol 26-hydroxylase, EC 1.14.99.38
   cholesterol + H+ + NADPH + O2 => 26-hydroxycholesterol + H2O + NADP+  (mitochondria)
   Genes: CH25H

15664. MAR01790, EC 1.14.13.15
   26-hydroxycholesterol + NADP+ => 3beta-hydroxy-5-cholestenal + H+ + NADPH  (mitochondria)
   Genes: CYP27A1

15665. (reversible), EC 1.14.13.15
   3beta-hydroxy-5-cholestenal + H+ + NADPH => 26-hydroxycholesterol + NADP+  (mitochondria)
   Genes: CYP27A1

15666. cholest-5-ene-3beta,26-diol,[NADPH---hemoprotein reductase]:oxygen oxidoreductase (7alpha-hydroxylating), EC 1.14.13.-
   26-hydroxycholesterol + H+ + NADPH + O2 => cholest-5-ene-3beta,7alpha,27-triol + H2O + NADP+  (mitochondria)
   Genes: CYP2E1

15667. cholest-5-ene-3beta,26-diol,[NADPH---hemoprotein reductase]:oxygen oxidoreductase (7alpha-hydroxylating), EC 1.14.13.15
   cholest-5-ene-3beta,7alpha,27-triol + H+ + 2 NADPH + 2 O2 => 3beta,7alpha-dihydroxy-5-cholestenoate + 3 H2O + 2 NADP+  (mitochondria)
   Genes: CYP27A1

15668. MAR01796, EC 1.14.13.15
   3beta,7alpha-dihydroxy-5-cholestenoate + NADP+ => 7alpha-hydroxy-3-oxo-4-cholestenoic acid + H+ + NADPH  (mitochondria)
   Genes: CYP27A1

15669. cholest-5-ene-3beta,26-diol,[NADPH---hemoprotein reductase]:oxygen oxidoreductase (7alpha-hydroxylating), EC 1.14.13.-
   26-hydroxycholesterol + H+ + NADPH + O2 => cholest-5-ene-3beta,7alpha,27-triol + H2O + NADP+  (mitochondria)
   Genes: CYP27A1

15670. MAR03259, EC 3.5.1.14
   26-hydroxycholesterol + NAD+ => 7alpha-hydroxycholest-4-en-3-one + H+ + NADH  (mitochondria)

15671. Steroid Delta-Isomerase (reversible), EC 5.3.3.1
   7alpha-hydroxycholest-4-en-3-one + H+ + NADH => 20-hydroxycholesterol + NAD+  (mitochondria)
   Genes: HSD3B1

15672. Steroid Delta-Isomerase, EC 5.3.3.1
   20-hydroxycholesterol + NAD+ => 7alpha-hydroxycholest-4-en-3-one + H+ + NADH  (mitochondria)
   Genes: HSD3B1

15673. Steroid Delta-Isomerase (reversible), EC 5.3.3.1
   7alpha-hydroxycholest-4-en-3-one + H+ + NADH => 20-hydroxycholesterol + NAD+  (mitochondria)
   Genes: HSD3B2

15674. Steroid Delta-Isomerase, EC 5.3.3.1
   20-hydroxycholesterol + NAD+ => 7alpha-hydroxycholest-4-en-3-one + H+ + NADH  (mitochondria)
   Genes: HSD3B2

15675. 3Alpha-Hydroxysteroid 3-Dehydrogenase (Si-Specific) (reversible), EC 1.1.1.50
   7alpha-hydroxycholest-4-en-3-one + 2 H+ + 2 NADPH => 5beta-cholestane-3alpha,7alpha-diol + 2 NADP+  (mitochondria)

15676. MAR01682, EC 1.14.13.15
   5beta-cholestane-3alpha,7alpha-diol + H+ + NADPH + O2 => 5beta-cholestane-3alpha,7alpha,26-triol + H2O + NADP+  (mitochondria)
   Genes: CYP27A1

15677. 5-Beta-Cytochrome P450, Family 27, Subfamily A, Polypeptide 1, EC 1.14.13.15
   5beta-cholestane-3alpha,7alpha,26-triol + H+ + NADPH + O2 => 3alpha,7alpha-dihydroxy-5beta-cholestan-26-al + 2 H2O + NADP+  (mitochondria)
   Genes: CYP27A1

15678. MAR01693, EC 1.14.13.15
   3alpha,7alpha-dihydroxy-5beta-cholestan-26-al + NADPH + O2 => 3alpha,7alpha-dihydroxy-5beta-cholestanate + H2O + NADP+  (mitochondria)
   Genes: CYP27A1